AGORA2 Salmonella enterica subsp enterica serovar Heidelberg str SL486: Cell wall biosynthesis
Organism: Salmonella enterica subsp enterica serovar Heidelberg str SL486
37 reactions and 39 genes.

1. R07384
   CMP + 2 proton + Plasmenylethanolamine <=> 1-Alkenyl-2-acylglycerol + CDP-ethanolamine(1-)  (cytosol)
   Genes: SEHB_RS14895 or WP_000964138.1
   MetaNetX MNXR17268

2. Ethanolamine ammonia-lyase, EC 4.3.1.7
   Ethanolamine => Acetaldehyde + Ammonium  (cytosol)
   Genes: SEHB_RS13880 or (SEHB_RS13875 or WP_000372343.1) or (WP_000423763.1 or SEHB_RS18415)
   Rhea 15316; KEGG R00749; MetaNetX MNXR97968

3. Ethanolamine phosphorylase, EC 4.99.1.-
   Ethanolamine + hydrogenphosphate => (2-Aminoethyl)phosphonate + Hydrogen peroxide  (cytosol)
   Genes: SEHB_RS08975 or SEHB_RS07020
   MetaNetX MNXR15609

4. glucosamine-1-phosphate N-acetyltransferase, EC 2.3.1.157
   Acetyl-CoA + D-Glucosamine 1-phosphate => N-Acetyl-D-glucosamine 1-phosphate + Coenzyme A + proton  (cytosol)
   Genes: SEHB_RS22465 and SEHB_RS22465
   MetaNetX MNXR2417

5. glutamine synthetase (uaaAgld), EC 6.3.1.2
   ATP + Ammonium + Undecaprenyl-diphospho-N-acetylmuramoyl-(N-acetylglucosamine)-L-alanyl-D-glutamyl-L-lysyl-D-alanyl-D-alanine => ADP + proton + hydrogenphosphate + Undecaprenyl-diphospho-N-acetylmuramoyl-(N-acetylglucosamine)-L-alanyl-D-glutaminyl-L-lysyl-D-alanyl-D-alanine  (cytosol)
   Genes: SEHB_RS18160
   MetaNetX MNXR83019

6. Hexadecanoyl(palmitoyl)-glycerol-3-phosphate O-acyltransferase
   Glycerol 3-phosphate + fa6coa,Iso-C16:0 CoA Isohexadecanoyl-CoA <=> 1-hexadecanoyl-sn-glycerol 3-phosphate + Coenzyme A  (cytosol)
   Genes: (WP_001272784.1 or SEHB_RS15590) or (SEHB_RS13020 and SEHB_RS22645)
   MetaNetX MNXR80496

7. phosphoglucosamine mutase, EC 5.4.2.10
   D-Glucosamine 1-phosphate <=> D-Glucosamine 6-phosphate  (cytosol)
   Genes: WP_000071169.1 or SEHB_RS13415
   MetaNetX MNXR4183

8. Stearoyl-glycerol-3-phosphate O-acyltransferase
   Glycerol 3-phosphate + Stearoyl-CoA (n-C18:0CoA) => 1-octadecanoyl-sn-glycerol 3-phosphate + Coenzyme A  (cytosol)
   Genes: (WP_001272784.1 or SEHB_RS15590) or (SEHB_RS13020 and SEHB_RS22645)
   MetaNetX MNXR92341

9. Tetradecanoyl-CoA(myristoyl)-glycerol-3-phosphate O-acyltransferase
   Glycerol 3-phosphate + Tetradecanoyl-CoA (n-C14:0CoA) <=> 1-tetradecanoyl-sn-glycerol 3-phosphate + Coenzyme A  (cytosol)
   Genes: (WP_001272784.1 or SEHB_RS15590) or (SEHB_RS22645 and SEHB_RS13020)
   MetaNetX MNXR28660

10. dTDP-4-amino-4,6-dideoxy-D-glucose transaminase, EC 2.6.1.59
   dTDP-4-dehydro-6-deoxy-alpha-D-glucose(2-) + L-glutamate => 2-Oxoglutarate + dTDP-4-amino-4,6-dideoxy-D-galactose  (cytosol)
   Genes: SEHB_RS21270
   MetaNetX MNXR76035

11. dTDP-4-amino-4,6-dideoxy-D-glucose acetyltransferase, EC 2.3.1.210
   Acetyl-CoA + dTDP-4-amino-4,6-dideoxy-D-galactose => Coenzyme A + dTDP-4-acetamido-4,6-dideoxy-D-galactose + proton  (cytosol)
   Genes: SEHB_RS21265
   MetaNetX MNXR94268

12. DTDP-4-Dehydrorhamnose 3, 5-Epimerase, EC 5.1.3.13
   dTDP-4-dehydro-6-deoxy-alpha-D-glucose(2-) => dTDP-4-dehydro-6-deoxy-L-mannose(2-)  (cytosol)
   Genes: WP_001519907.1 or SEHB_RS09320
   MetaNetX MNXR74752

13. myristoyl-lipoteichoic acid synthesis (n=24), linked, N-acetylglucosamine substituted, EC 2.7.8.-
   Myristoyllipoteichoic acid (n=24), linked, unsubstituted + 24 UDP-N-acetyl-alpha-D-glucosamine(2-) <=> 24 proton + Myristoyllipoteichoic acid (n=24), linked, N-acetyl-D-glucosamine + 24 UDP  (cytosol)
   Genes: SEHB_RS21235
   MetaNetX MNXR67455

14. palmitoyl-lipoteichoic acid synthesis (n=24), linked, N-acetylglucosamine substituted, EC 2.7.8.-
   Palmitoyllipoteichoic acid (n=24), linked, unsubstituted + 24 UDP-N-acetyl-alpha-D-glucosamine(2-) <=> 24 proton + Palmitoyllipoteichoic acid (n=24), linked, N-acetyl-D-glucosamine + 24 UDP  (cytosol)
   Genes: SEHB_RS21235
   MetaNetX MNXR67454

15. stearoyl-lipoteichoic acid synthesis (n=24), linked, N-acetylglucosamine substituted, EC 2.7.8.-
   Stearoyllipoteichoic acid (n=24), linked, unsubstituted + 24 UDP-N-acetyl-alpha-D-glucosamine(2-) <=> 24 proton + Stearoyllipoteichoic acid (n=24), linked, N-acetyl-D-glucosamine + 24 UDP  (cytosol)
   Genes: SEHB_RS21235
   MetaNetX MNXR67456

16. anteisopentadecanoyl-lipoteichoic acid synthesis (n=24), linked, N-acetylglucosamine substituted, EC 2.7.8.-
   Anteisopentadecanoyllipoteichoic acid (n=24), linked, unsubstituted + 24 UDP-N-acetyl-alpha-D-glucosamine(2-) <=> Anteisopentadecanoyllipoteichoic acid (n=24), linked, N-acetyl-D-glucosamine + 24 proton + 24 UDP  (cytosol)
   Genes: SEHB_RS21235
   MetaNetX MNXR67461

17. anteisoheptadecanoyl-lipoteichoic acid synthesis (n=24), linked, N-acetylglucosamine substituted, EC 2.7.8.-
   Anteisoheptadecanoyllipoteichoic acid (n=24), linked, unsubstituted + 24 UDP-N-acetyl-alpha-D-glucosamine(2-) <=> Anteisoheptadecanoyllipoteichoic acid (n=24), linked, N-acetyl-D-glucosamine + 24 proton + 24 UDP  (cytosol)
   Genes: SEHB_RS21235
   MetaNetX MNXR67458

18. isotetradecanoyl-lipoteichoic acid synthesis (n=24), linked, N-acetylglucosamine substituted, EC 2.7.8.-
   Isotetradecanoyllipoteichoic acid (n=24), linked, unsubstituted + 24 UDP-N-acetyl-alpha-D-glucosamine(2-) <=> 24 proton + Isotetradecanoyllipoteichoic acid (n=24), linked, N-acetyl-D-glucosamine + 24 UDP  (cytosol)
   Genes: SEHB_RS21235
   MetaNetX MNXR67459

19. isopentadecanoyl-lipoteichoic acid synthesis (n=24), linked, N-acetylglucosamine substituted, EC 2.7.8.-
   Isopentadecanoyllipoteichoic acid (n=24), linked, unsubstituted + 24 UDP-N-acetyl-alpha-D-glucosamine(2-) <=> 24 proton + Isopentadecanoyllipoteichoic acid (n=24), linked, N-acetyl-D-glucosamine + 24 UDP  (cytosol)
   Genes: SEHB_RS21235
   MetaNetX MNXR67460

20. isohexadecanoyl-lipoteichoic acid synthesis (n=24), linked, N-acetylglucosamine substituted, EC 2.7.8.-
   Isohexadecanoyllipoteichoic acid (n=24), linked, unsubstituted + 24 UDP-N-acetyl-alpha-D-glucosamine(2-) <=> 24 proton + Isohexadecanoyllipoteichoic acid (n=24), linked, N-acetyl-D-glucosamine + 24 UDP  (cytosol)
   Genes: SEHB_RS21235
   MetaNetX MNXR67462

21. isoheptadecanoyl-lipoteichoic acid synthesis (n=24), linked, N-acetylglucosamine substituted, EC 2.7.8.-
   Isoheptadecanoyllipoteichoic acid (n=24), linked, unsubstituted + 24 UDP-N-acetyl-alpha-D-glucosamine(2-) <=> 24 proton + Isoheptadecanoyllipoteichoic acid (n=24), linked, N-acetyl-D-glucosamine + 24 UDP  (cytosol)
   Genes: SEHB_RS21235
   MetaNetX MNXR67457

22. UDP-N-acetylenolpyruvoylglucosamine reductase, EC 1.1.1.158
   proton + Nicotinamide adenine dinucleotide phosphate - reduced + UDP-N-acetyl-3-O-(1-carboxyvinyl)-D-glucosamine => Nicotinamide adenine dinucleotide phosphate + UDP-N-acetylmuramate  (cytosol)
   Genes: WP_000149795.1 or SEHB_RS22665
   MetaNetX MNXR55988

23. UDP-N-acetylmuramoyl-L-alanine synthetase, EC 6.3.2.8
   L-alanine + ATP + UDP-N-acetylmuramate => ADP + proton + hydrogenphosphate + UDP-N-acetylmuramoyl-L-alanine  (cytosol)
   Genes: SEHB_RS14875 or (WP_000167221.1 or WP_000919206.1)
   MetaNetX MNXR55986

24. UDP-N-acetylmuramoyl-L-alanyl-D-glutamate synthetase, EC 6.3.2.9
   ATP + D-Glutamate + UDP-N-acetylmuramoyl-L-alanine => ADP + proton + hydrogenphosphate + UDP-N-acetylmuramoyl-L-alanyl-D-glutamate  (cytosol)
   Genes: SEHB_RS14890
   MetaNetX MNXR5205

25. UDP-N-acetylmuramoyl-L-alanyl-D-glutamate:L-lysine ligase
   ATP + L-lysine + UDP-N-acetylmuramoyl-L-alanyl-D-glutamate <=> ADP + proton + hydrogenphosphate + UDP-N-acetylmuramoyl-L-alanyl-alpha-D-glutamyl-L-lysine  (cytosol)
   Genes: SEHB_RS12275 or WP_001531806.1

26. UDP-N-acetylmuramoyl-L-alanyl-D-glutamyl-meso-2,6-diaminopimelate synthetase, EC 6.3.2.13
   meso-2,6-Diaminoheptanedioate + ATP + UDP-N-acetylmuramoyl-L-alanyl-D-glutamate => ADP + proton + hydrogenphosphate + UDP-N-acetylmuramoyl-L-alanyl-D-gamma-glutamyl-meso-2,6-diaminopimelate  (cytosol)
   Genes: SEHB_RS14905
   MetaNetX MNXR5186

27. UDP-N-acetylmuramoyl-L-alanyl-D-glutamyl-meso-2,6-diaminopimeloyl-D-alanyl-D-alanine synthetase, EC 6.3.2.15
   D-Alanyl-D-alanine + ATP + UDP-N-acetylmuramoyl-L-alanyl-D-gamma-glutamyl-meso-2,6-diaminopimelate => ADP + proton + hydrogenphosphate + UDP-N-acetylmuramoyl-L-alanyl-D-glutamyl-meso-2,6-diaminopimeloyl-D-alanyl-D-alanine  (cytosol)
   MetaNetX MNXR5251

28. phospho-N-acetylmuramoyl-pentapeptide-transferase (meso-2,6-diaminopimelate), EC 2.7.8.13
   Undecaprenyl phosphate + UDP-N-acetylmuramoyl-L-alanyl-D-glutamyl-meso-2,6-diaminopimeloyl-D-alanyl-D-alanine => Undecaprenyl-diphospho-N-acetylmuramoyl-L-alanyl-D-glutamyl-meso-2,6-diaminopimeloyl-D-alanyl-D-alanine + UMP  (cytosol)
   Genes: WP_000964138.1 or SEHB_RS14895
   MetaNetX MNXR4101

29. UDP-N-acetylglucosamine-N-acetylmuramyl-(pentapeptide)pyrophosphoryl-undecaprenol N-acetylglucosamine transferase, EC 2.4.1.227
   UDP-N-acetyl-alpha-D-glucosamine(2-) + Undecaprenyl-diphospho-N-acetylmuramoyl-L-alanyl-D-glutamyl-meso-2,6-diaminopimeloyl-D-alanyl-D-alanine => proton + Undecaprenyl-diphospho-N-acetylmuramoyl-(N-acetylglucosamine)-L-ala-D-glu-meso-2,6-diaminopimeloyl-D-ala-D-ala + UDP  (cytosol)
   Genes: WP_000016613.1 or SEHB_RS14880
   MetaNetX MNXR55985

30. glutamine synthetase (uaagmda), EC 6.3.1.2
   ATP + Ammonium + Undecaprenyl-diphospho-N-acetylmuramoyl-(N-acetylglucosamine)-L-ala-D-glu-meso-2,6-diaminopimeloyl-D-ala-D-ala => ADP + proton + hydrogenphosphate + Undecaprenyl-diphospho-N-acetylmuramoyl-(N-acetylglucosamine)-L-alanyl-D-glutaminyl-meso-2,6-diaminopimeloyl-D-alanyl-D-alanine  (cytosol)
   Genes: SEHB_RS18160
   MetaNetX MNXR83021

31. Peptidoglycan subunit synthesis
   Peptidoglycan polymer (n-1 subunits) + proton + Undecaprenyl-diphospho-N-acetylmuramoyl-(N-acetylglucosamine)-L-ala-D-glu-meso-2,6-diaminopimeloyl-D-ala-D-ala => Peptidoglycan polymer (n subunits) + Carbon dioxide + Undecaprenyl diphosphate  (cytosol)
   Genes: SEHB_RS07095 or SEHB_RS14495
   MetaNetX MNXR67415

32. undecaprenyl-diphosphatase, EC 3.6.1.27
   Water + Undecaprenyl diphosphate => proton + hydrogenphosphate + Undecaprenyl phosphate  (cytosol)
   Genes: WP_001281933.1 or SEHB_RS13010 or WP_001531378.1
   MetaNetX MNXR55989

33. UDP-N-acetylglucosamine:undecaprenylphosphate N-acetylglucosamine -1-phosphate transferase, EC 2.7.8.33
   UDP-N-acetyl-alpha-D-glucosamine(2-) + Undecaprenyl phosphate => UMP + Undecaprenyl diphospho N-acetyl-glucosamine  (cytosol)
   Genes: SEHB_RS21235
   MetaNetX MNXR81467

34. phospho-N-acetylmuramoyl-pentapeptide-transferase (gamma-glutamate), EC 2.7.8.13
   UDP-N-acetylmuramoyl-L-alanyl-gamma-D-glutamyl-L-lysyl-D-alanyl-D-alanine + Undecaprenyl phosphate => Undecaprenyl-diphospho-N-acetylmuramoyl-L-alanyl-gamma-D-glutamyl-L-lysyl-D-alanyl-D-alanine + UMP  (cytosol)
   Genes: WP_000964138.1 or SEHB_RS14895
   MetaNetX MNXR55822

35. UDP-N-acetylglucosamine-N-acetylmuramyl-(pentapeptide)pyrophosphoryl-undecaprenol N-acetylglucosamine transferase, EC 2.4.1.227
   Undecaprenyl-diphospho-N-acetylmuramoyl-L-alanyl-gamma-D-glutamyl-L-lysyl-D-alanyl-D-alanine + UDP-N-acetyl-alpha-D-glucosamine(2-) => proton + Undecaprenyl-diphospho-N-acetylmuramoyl-(N-acetylglucosamine)-L-alanyl-gamma-D-glutamyl-L-lysyl-D-alanyl-D-alanine + UDP  (cytosol)
   Genes: SEHB_RS14880 or WP_000016613.1
   MetaNetX MNXR55984

36. glutamine synthetase (uaaGgla), EC 6.3.1.2
   ATP + Ammonium + Undecaprenyl-diphospho-N-acetylmuramoyl-(N-acetylglucosamine)-L-alanyl-gamma-D-glutamyl-L-lysyl-D-alanyl-D-alanine => ADP + proton + hydrogenphosphate + Undecaprenyl-diphospho-N-acetylmuramoyl-(N-acetylglucosamine)-L-alanyl-D-isoglutaminyl-L-lysyl-D-alanyl-D-alanine  (cytosol)
   Genes: SEHB_RS18160
   MetaNetX MNXR83020

37. Undecaprenyl diphosphate synthase, EC 2.5.1.31
   Farnesyl diphosphate + 8 Isopentenyl diphosphate => 8 Diphosphate + Undecaprenyl diphosphate  (cytosol)
   Genes: SEHB_RS21325
   MetaNetX MNXR55990